One subsystem of AGORA2 Prevotella buccae ATCC 33574, a genome-scale metabolic model of Prevotella buccae ATCC 33574, version 2.01: 10 reactions and 17 genes.
Reactions are grouped by the subsystem they have in other AGORA2 strains.

1. Alanine Racemase, EC 5.1.1.1
   L-alanine <-> D-alanine  (cytoplasm)
   Genes: 873513.3.495.peg

2. D-alanine--D-alanine ligase (EC 6.3.2.4)
   2 D-alanine + ATP -> ADP + D-Alanyl-D-alanine + proton + hydrogenphosphate  (cytoplasm)

3. N-Acetyl-L-Aspartate Amidohydrolase, EC 3.5.1.15
   N-acetyl-L-aspartate(2-) + Water -> Acetate + L-aspartate  (cytoplasm)
   Genes: g.3531.peg.2018

4. Argininosuccinate Synthase, EC 6.3.4.5
   L-aspartate + ATP + L-citrulline -> AMP + N(omega)-(L-Arginino)succinate + proton + Diphosphate  (cytoplasm)
   Genes: 873513.3.585_23.peg

5. Argininosuccinate Lyase, EC 4.3.2.1
   N(omega)-(L-Arginino)succinate <-> L-arginine + Fumarate  (cytoplasm)
   Genes: 873513.3.234_26.peg or 873513.3.612_25.peg

6. Asparagine Synthase (Glutamine-Hydrolysing), EC 6.3.5.4
   L-aspartate + ATP + L-glutamine + Water -> AMP + L-asparagine + L-glutamate + proton + Diphosphate  (cytoplasm)
   Genes: 873513.3.1963_11.peg or 873513.3.1964_11.peg

7. L-Asparagine Amidohydrolase / Cyanoamino Acid Metabolism / Nitrogen Metabolism Ec:3.5.1.1 Ec:3.5.1.38
   L-asparagine + Water -> L-aspartate + Ammonium  (cytoplasm)
   Genes: 873513.3.1042_15.peg or 873513.3.1176_15.peg

8. asparagine synthetase, EC 6.3.1.1
   L-aspartate + ATP + Ammonium -> AMP + L-asparagine + proton + Diphosphate  (cytoplasm)
   Genes: 873513.3.1699.peg

9. L-aspartase, EC 4.3.1.1
   L-aspartate -> Fumarate + Ammonium  (cytoplasm)
   Genes: 873513.3.peg.1109 or 873513.3.peg.2124

10. Aspartate Transaminase, EC 2.6.1.1
   2-Oxoglutarate + L-aspartate <-> L-glutamate + Oxaloacetate  (cytoplasm)
   Genes: 873513.3.1581.peg or 873513.3.1692.peg or 873513.3.2296.peg or 873513.3.882.peg or 873513.3.883.peg

Subsystem: Alanine and aspartate metabolism